bin50_IDBA_re-assembly_contigs.fa_assembly.RAST.mdl (vicru93/Community-scale-metabolic-modelling-in-AD): Exchange and demand reactions
Organism: an organism or community that the file does not name
76 reactions.

Boundary reactions, extracellular space, both ways: hexanesulfonate; Na+; MOPS; Acetaldehyde; Folate; Zn2+; H2O; L-Cysteate; D-Glucose; Pb; ethanesulfonate; Enterobactin; Cytochrome c3+; Cytochrome c2+; Isethionate; Maltose; methanesulfonate; Succinate; Nitrate; L-Arabinose; crotonobetaine; NADP; Pyruvate; Chorismate; Hg2+; AMP; Methanol; Isocitrate; Cl-; ARSENOBETAINE; Ca2+; O2; 4-Hydroxybenzoate; Acetate; BIOT; Ethanol; Fe2+; D-Ribose; Mn2+; H+; GSH; Thiamin; GMP; Citrate; fe3; Riboflavin; K+; Taurine; Fe-enterochlin; Formate; H2S; Sulfite; Mg; butanesulfonate; NH3; Cys-Gly; S-Adenosyl-L-methionine; Co2+; CoA; H2S2O3; Ala-Ala; L-Tryptophan; Tetrathionate; Cu2+; L-Tyrosine; Cd2+; Butyro-betaine; L-Lactate; D-Lactate; H2; BET; L-Cystine; CO2; Sulfoacetate; Phosphate.

Boundary reactions, cytosol, leaves the system: Biomass.